Transport, Mitochondrial in an organism or community that the file does not name
Subsystem of SRR22360827_bin.14 (ParkinsonLab/Chicken_microbiome), a genome-scale metabolic model of an organism or community that the file does not name. It holds 7 reactions.
The model file names no subsystems; reactions are grouped by the subsystem or pathway that their identifiers have in BiGG, VMH, KEGG or MetaCyc, so a group may be only a fragment of its pathway.

1. THRt2 (rxn05300_c0)
   H+ [extracellular space] + L-Threonine [extracellular space] ⇌ H+ [cytosol] + L-Threonine [cytosol]
   MetaNetX MNXR104850

2. TYRt6 (rxn05301_c0), EC 2.A.3.1.-
   H+ [extracellular space] + L-Tyrosine [extracellular space] ⇌ H+ [cytosol] + L-Tyrosine [cytosol]
   MetaNetX MNXR105003

3. PHEt6 (rxn05306_c0), EC 2.A.3.1.-
   H+ [extracellular space] + L-Phenylalanine [extracellular space] ⇌ H+ [cytosol] + L-Phenylalanine [cytosol]
   MetaNetX MNXR102635

4. Inorganic phosphate transporter (rxn05312_c0), EC 2.A.20.-.-
   2 H+ [extracellular space] + Phosphorus [extracellular space] ⇌ 2 H+ [cytosol] + Phosphate [cytosol]
   MetaNetX MNXR102872

5. L-asparagine transport in via proton symport (rxn05508_c0)
   H+ [extracellular space] + L-Asparagine [extracellular space] ⇌ H+ [cytosol] + L-Asparagine [cytosol]
   MetaNetX MNXR96066

6. L-tryptophan transport in via proton symport (rxn05663_c0), EC 2.A.3.1.-
   H+ [extracellular space] + L-Tryptophan [extracellular space] ⇌ H+ [cytosol] + L-Tryptophan [cytosol]
   MetaNetX MNXR104950

7. Lysine transporter (rxn08854_c0)
   H+ [extracellular space] + L-Lysine [extracellular space] ⇌ H+ [cytosol] + L-Lysine [cytosol]
   MetaNetX MNXR101266